A KEGG organism pathway
Organism: Mycobacterium marseillense (Prokaryotes > Bacteria > Actinomycetota > Mycobacterium)
Genes are placed on KEGG's reference pathway by orthology. The organism may not use every step.

Reaction sequence 1
(1) Acetyl-[acyl-carrier protein] + Malonyl-[acyl-carrier protein] => Acetoacetyl-[acp]. Acetyl-[acyl-carrier protein] + Malonyl-[acyl-carrier protein] <=> Acetoacetyl-[acp] + CO2 + Acyl-carrier protein (R04355, EC 2.3.1.-). Catalysed by fatty acid synthase, bacteria type: CKJ54_07300.
(2) Acetoacetyl-[acp] => (3R)-3-Hydroxybutanoyl-[acyl-carrier protein]. (3R)-3-Hydroxybutanoyl-[acyl-carrier protein] + NADP+ <=> Acetoacetyl-[acp] + NADPH + H+ (R04533, EC 1.1.1.100, 2.3.1.-). Catalysed by 3-oxoacyl-[acyl-carrier protein] reductase: CKJ54_02490, CKJ54_03775, CKJ54_06915, CKJ54_06990, CKJ54_08110, CKJ54_08270, CKJ54_08275, CKJ54_09310, CKJ54_11040, CKJ54_13015, CKJ54_19130, CKJ54_19295, CKJ54_22995, CKJ54_24255, CKJ54_24320; fatty acid synthase, bacteria type: CKJ54_07300.
(3) (3R)-3-Hydroxybutanoyl-[acyl-carrier protein] => But-2-enoyl-[acyl-carrier protein]. (3R)-3-Hydroxybutanoyl-[acyl-carrier protein] <=> But-2-enoyl-[acyl-carrier protein] + H2O (R04428, EC 2.3.1.-). Catalysed by fatty acid synthase, bacteria type: CKJ54_07300.
(4) But-2-enoyl-[acyl-carrier protein] => Butyryl-[acp]. Butyryl-[acp] + NAD+ <=> But-2-enoyl-[acyl-carrier protein] + NADH + H+ (R04429, EC 1.3.1.9, 2.3.1.-). Catalysed by enoyl-[acyl-carrier protein] reductase II: CKJ54_11760; fatty acid synthase, bacteria type: CKJ54_07300.
(5) Butyryl-[acp] + Malonyl-[acyl-carrier protein] => 3-Oxohexanoyl-[acp]. Butyryl-[acp] + Malonyl-[acyl-carrier protein] <=> 3-Oxohexanoyl-[acp] + CO2 + Acyl-carrier protein (R04952, EC 2.3.1.-). Catalysed by fatty acid synthase, bacteria type: CKJ54_07300.
(6) 3-Oxohexanoyl-[acp] => (3R)-3-Hydroxyhexanoyl-[acyl-carrier protein]. (3R)-3-Hydroxyhexanoyl-[acyl-carrier protein] + NADP+ <=> 3-Oxohexanoyl-[acp] + NADPH + H+ (R04953, EC 1.1.1.100, 2.3.1.-). Catalysed by 3-oxoacyl-[acyl-carrier protein] reductase: CKJ54_02490, CKJ54_03775, CKJ54_06915, CKJ54_06990, CKJ54_08110, CKJ54_08270, CKJ54_08275, CKJ54_09310, CKJ54_11040, CKJ54_13015, CKJ54_19130, CKJ54_19295, CKJ54_22995, CKJ54_24255, CKJ54_24320; fatty acid synthase, bacteria type: CKJ54_07300.
(7) (3R)-3-Hydroxyhexanoyl-[acyl-carrier protein] => trans-Hex-2-enoyl-[acp]. (3R)-3-Hydroxyhexanoyl-[acyl-carrier protein] <=> trans-Hex-2-enoyl-[acp] + H2O (R04954, EC 2.3.1.-). Catalysed by fatty acid synthase, bacteria type: CKJ54_07300.
(8) trans-Hex-2-enoyl-[acp] => Hexanoyl-[acp]. Hexanoyl-[acp] + NAD+ <=> trans-Hex-2-enoyl-[acp] + NADH + H+ (R04955, EC 1.3.1.9, 2.3.1.-). Catalysed by enoyl-[acyl-carrier protein] reductase II: CKJ54_11760; fatty acid synthase, bacteria type: CKJ54_07300.
(9) Hexanoyl-[acp] + Malonyl-[acyl-carrier protein] => 3-Oxooctanoyl-[acp]. Hexanoyl-[acp] + Malonyl-[acyl-carrier protein] <=> 3-Oxooctanoyl-[acp] + CO2 + Acyl-carrier protein (R04957, EC 2.3.1.-). Catalysed by fatty acid synthase, bacteria type: CKJ54_07300.
(10) 3-Oxooctanoyl-[acp] => (3R)-3-Hydroxyoctanoyl-[acyl-carrier protein]. (3R)-3-Hydroxyoctanoyl-[acyl-carrier protein] + NADP+ <=> 3-Oxooctanoyl-[acp] + NADPH + H+ (R04536, EC 1.1.1.100, 2.3.1.-). Catalysed by 3-oxoacyl-[acyl-carrier protein] reductase: CKJ54_02490, CKJ54_03775, CKJ54_06915, CKJ54_06990, CKJ54_08110, CKJ54_08270, CKJ54_08275, CKJ54_09310, CKJ54_11040, CKJ54_13015, CKJ54_19130, CKJ54_19295, CKJ54_22995, CKJ54_24255, CKJ54_24320; fatty acid synthase, bacteria type: CKJ54_07300.
(11) (3R)-3-Hydroxyoctanoyl-[acyl-carrier protein] => trans-Oct-2-enoyl-[acp]. (3R)-3-Hydroxyoctanoyl-[acyl-carrier protein] <=> trans-Oct-2-enoyl-[acp] + H2O (R04537, EC 2.3.1.-). Catalysed by fatty acid synthase, bacteria type: CKJ54_07300.
(12) trans-Oct-2-enoyl-[acp] => Octanoyl-[acp]. Octanoyl-[acp] + NAD+ <=> trans-Oct-2-enoyl-[acp] + NADH + H+ (R04958, EC 1.3.1.9, 2.3.1.-). Catalysed by enoyl-[acyl-carrier protein] reductase II: CKJ54_11760; fatty acid synthase, bacteria type: CKJ54_07300.
(13) Octanoyl-[acp] + Malonyl-[acyl-carrier protein] => 3-Oxodecanoyl-[acp]. Octanoyl-[acp] + Malonyl-[acyl-carrier protein] <=> 3-Oxodecanoyl-[acp] + CO2 + Acyl-carrier protein (R04960, EC 2.3.1.-). Catalysed by fatty acid synthase, bacteria type: CKJ54_07300.
(14) 3-Oxodecanoyl-[acp] => (3R)-3-Hydroxydecanoyl-[acyl-carrier protein]. (3R)-3-Hydroxydecanoyl-[acyl-carrier protein] + NADP+ <=> 3-Oxodecanoyl-[acp] + NADPH (R04534, EC 1.1.1.100, 2.3.1.-). Catalysed by 3-oxoacyl-[acyl-carrier protein] reductase: CKJ54_02490, CKJ54_03775, CKJ54_06915, CKJ54_06990, CKJ54_08110, CKJ54_08270, CKJ54_08275, CKJ54_09310, CKJ54_11040, CKJ54_13015, CKJ54_19130, CKJ54_19295, CKJ54_22995, CKJ54_24255, CKJ54_24320; fatty acid synthase, bacteria type: CKJ54_07300.
(15) (3R)-3-Hydroxydecanoyl-[acyl-carrier protein] => trans-Dec-2-enoyl-[acp]. (3R)-3-Hydroxydecanoyl-[acyl-carrier protein] <=> trans-Dec-2-enoyl-[acp] + H2O (R04535, EC 2.3.1.-). Catalysed by fatty acid synthase, bacteria type: CKJ54_07300.
(16) trans-Dec-2-enoyl-[acp] => Decanoyl-[acp]. Decanoyl-[acp] + NAD+ <=> trans-Dec-2-enoyl-[acp] + NADH + H+ (R04961, EC 1.3.1.9, 2.3.1.-). Catalysed by enoyl-[acyl-carrier protein] reductase II: CKJ54_11760; fatty acid synthase, bacteria type: CKJ54_07300.
(17) Decanoyl-[acp] + Malonyl-[acyl-carrier protein] => 3-Oxododecanoyl-[acp]. Decanoyl-[acp] + Malonyl-[acyl-carrier protein] <=> 3-Oxododecanoyl-[acp] + CO2 + Acyl-carrier protein (R04963, EC 2.3.1.-). Catalysed by fatty acid synthase, bacteria type: CKJ54_07300.
(18) 3-Oxododecanoyl-[acp] => (3R)-3-Hydroxydodecanoyl-[acyl-carrier protein]. (3R)-3-Hydroxydodecanoyl-[acyl-carrier protein] + NADP+ <=> 3-Oxododecanoyl-[acp] + NADPH + H+ (R04964, EC 1.1.1.100, 2.3.1.-). Catalysed by 3-oxoacyl-[acyl-carrier protein] reductase: CKJ54_02490, CKJ54_03775, CKJ54_06915, CKJ54_06990, CKJ54_08110, CKJ54_08270, CKJ54_08275, CKJ54_09310, CKJ54_11040, CKJ54_13015, CKJ54_19130, CKJ54_19295, CKJ54_22995, CKJ54_24255, CKJ54_24320; fatty acid synthase, bacteria type: CKJ54_07300.
(19) (3R)-3-Hydroxydodecanoyl-[acyl-carrier protein] => trans-Dodec-2-enoyl-[acp]. (3R)-3-Hydroxydodecanoyl-[acyl-carrier protein] <=> trans-Dodec-2-enoyl-[acp] + H2O (R04965, EC 2.3.1.-). Catalysed by fatty acid synthase, bacteria type: CKJ54_07300.
(20) trans-Dodec-2-enoyl-[acp] => Dodecanoyl-[acyl-carrier protein]. Dodecanoyl-[acyl-carrier protein] + NAD+ <=> trans-Dodec-2-enoyl-[acp] + NADH + H+ (R04724, EC 1.3.1.9, 2.3.1.-). Catalysed by enoyl-[acyl-carrier protein] reductase II: CKJ54_11760; fatty acid synthase, bacteria type: CKJ54_07300.
(21) Dodecanoyl-[acyl-carrier protein] + Malonyl-[acyl-carrier protein] => 3-Oxotetradecanoyl-[acp]. Dodecanoyl-[acyl-carrier protein] + Malonyl-[acyl-carrier protein] <=> 3-Oxotetradecanoyl-[acp] + CO2 + Acyl-carrier protein (R04726, EC 2.3.1.-). Catalysed by fatty acid synthase, bacteria type: CKJ54_07300.
(22) 3-Oxotetradecanoyl-[acp] => (3R)-3-Hydroxytetradecanoyl-[acyl-carrier protein]. (3R)-3-Hydroxytetradecanoyl-[acyl-carrier protein] + NADP+ <=> 3-Oxotetradecanoyl-[acp] + NADPH + H+ (R04566, EC 1.1.1.100, 2.3.1.-). Catalysed by 3-oxoacyl-[acyl-carrier protein] reductase: CKJ54_02490, CKJ54_03775, CKJ54_06915, CKJ54_06990, CKJ54_08110, CKJ54_08270, CKJ54_08275, CKJ54_09310, CKJ54_11040, CKJ54_13015, CKJ54_19130, CKJ54_19295, CKJ54_22995, CKJ54_24255, CKJ54_24320; fatty acid synthase, bacteria type: CKJ54_07300.
(23) (3R)-3-Hydroxytetradecanoyl-[acyl-carrier protein] => trans-Tetradec-2-enoyl-[acp]. (3R)-3-Hydroxytetradecanoyl-[acyl-carrier protein] <=> trans-Tetradec-2-enoyl-[acp] + H2O (R04568, EC 2.3.1.-). Catalysed by fatty acid synthase, bacteria type: CKJ54_07300.
(24) trans-Tetradec-2-enoyl-[acp] => Tetradecanoyl-[acp]. Tetradecanoyl-[acp] + NAD+ <=> trans-Tetradec-2-enoyl-[acp] + NADH + H+ (R04966, EC 1.3.1.9, 2.3.1.-). Catalysed by enoyl-[acyl-carrier protein] reductase II: CKJ54_11760; fatty acid synthase, bacteria type: CKJ54_07300.
(25) Tetradecanoyl-[acp] + Malonyl-[acyl-carrier protein] => 3-Oxohexadecanoyl-[acp]. Tetradecanoyl-[acp] + Malonyl-[acyl-carrier protein] <=> 3-Oxohexadecanoyl-[acp] + CO2 + Acyl-carrier protein (R04968, EC 2.3.1.-). Catalysed by fatty acid synthase, bacteria type: CKJ54_07300.
(26) 3-Oxohexadecanoyl-[acp] => (3R)-3-Hydroxypalmitoyl-[acyl-carrier protein]. (3R)-3-Hydroxypalmitoyl-[acyl-carrier protein] + NADP+ <=> 3-Oxohexadecanoyl-[acp] + NADPH + H+ (R04543, EC 1.1.1.100, 2.3.1.-). Catalysed by 3-oxoacyl-[acyl-carrier protein] reductase: CKJ54_02490, CKJ54_03775, CKJ54_06915, CKJ54_06990, CKJ54_08110, CKJ54_08270, CKJ54_08275, CKJ54_09310, CKJ54_11040, CKJ54_13015, CKJ54_19130, CKJ54_19295, CKJ54_22995, CKJ54_24255, CKJ54_24320; fatty acid synthase, bacteria type: CKJ54_07300.
(27) (3R)-3-Hydroxypalmitoyl-[acyl-carrier protein] => trans-Hexadec-2-enoyl-[acp]. (3R)-3-Hydroxypalmitoyl-[acyl-carrier protein] <=> trans-Hexadec-2-enoyl-[acp] + H2O (R04544, EC 2.3.1.-). Catalysed by fatty acid synthase, bacteria type: CKJ54_07300.
(28) trans-Hexadec-2-enoyl-[acp] => Hexadecanoyl-[acp]. Hexadecanoyl-[acp] + NAD+ <=> trans-Hexadec-2-enoyl-[acp] + NADH + H+ (R04969, EC 1.3.1.9, 2.3.1.-). Catalysed by enoyl-[acyl-carrier protein] reductase II: CKJ54_11760; fatty acid synthase, bacteria type: CKJ54_07300.

Reaction sequence 2 (genes listed for only part of it)
(1) Palmitoyl-CoA => trans-Hexadec-2-enoyl-CoA. Palmitoyl-CoA + FAD <=> trans-Hexadec-2-enoyl-CoA + FADH2 (R01279, EC 1.3.3.6, 1.3.8.7, 1.3.8.8). Catalysed by acyl-CoA oxidase: CKJ54_08875; acyl-CoA dehydrogenase: CKJ54_00155, CKJ54_00695, CKJ54_01270, CKJ54_03855, CKJ54_04770, CKJ54_10545, CKJ54_13035, CKJ54_17930, CKJ54_18375, CKJ54_18420, CKJ54_22370, CKJ54_23125, CKJ54_23690; long-chain-acyl-CoA dehydrogenase: CKJ54_10525, CKJ54_16115, CKJ54_22250.
(2) trans-Hexadec-2-enoyl-CoA <=> (S)-3-Hydroxyhexadecanoyl-CoA. (S)-3-Hydroxyhexadecanoyl-CoA <=> trans-Hexadec-2-enoyl-CoA + H2O (R04738, EC 4.2.1.17). Catalysed by enoyl-CoA hydratase: CKJ54_05355, CKJ54_07475, CKJ54_14460, CKJ54_17715; 3-hydroxyacyl-CoA dehydrogenase / enoyl-CoA hydratase / 3-hydroxybutyryl-CoA epimerase: CKJ54_04220.
(3) (S)-3-Hydroxyhexadecanoyl-CoA <=> 3-Oxopalmitoyl-CoA. (S)-3-Hydroxyhexadecanoyl-CoA + NAD+ <=> 3-Oxopalmitoyl-CoA + NADH + H+ (R04737, EC 1.1.1.35). Catalysed by 3-hydroxyacyl-CoA dehydrogenase / enoyl-CoA hydratase / 3-hydroxybutyryl-CoA epimerase: CKJ54_04220.
(4) 3-Oxopalmitoyl-CoA <=> Tetradecanoyl-CoA + Acetyl-CoA. Tetradecanoyl-CoA + Acetyl-CoA <=> CoA + 3-Oxopalmitoyl-CoA (R03991, EC 2.3.1.16). Catalysed by acetyl-CoA acyltransferase: CKJ54_03630, CKJ54_03865, CKJ54_05750, CKJ54_09190, CKJ54_16495, CKJ54_19175.
(5) Tetradecanoyl-CoA => trans-Tetradec-2-enoyl-CoA. Tetradecanoyl-CoA + FAD <=> trans-Tetradec-2-enoyl-CoA + FADH2 (R03990, EC 1.3.3.6, 1.3.8.7, 1.3.8.8). Catalysed by acyl-CoA oxidase: CKJ54_08875; acyl-CoA dehydrogenase: CKJ54_00155, CKJ54_00695, CKJ54_01270, CKJ54_03855, CKJ54_04770, CKJ54_10545, CKJ54_13035, CKJ54_17930, CKJ54_18375, CKJ54_18420, CKJ54_22370, CKJ54_23125, CKJ54_23690; long-chain-acyl-CoA dehydrogenase: CKJ54_10525, CKJ54_16115, CKJ54_22250.
(6) trans-Tetradec-2-enoyl-CoA <=> (S)-3-Hydroxytetradecanoyl-CoA. (S)-3-Hydroxytetradecanoyl-CoA <=> trans-Tetradec-2-enoyl-CoA + H2O (R04740, EC 4.2.1.17). Catalysed by enoyl-CoA hydratase: CKJ54_05355, CKJ54_07475, CKJ54_14460, CKJ54_17715; 3-hydroxyacyl-CoA dehydrogenase / enoyl-CoA hydratase / 3-hydroxybutyryl-CoA epimerase: CKJ54_04220.
(7) (S)-3-Hydroxytetradecanoyl-CoA <=> 3-Oxotetradecanoyl-CoA. (S)-3-Hydroxytetradecanoyl-CoA + NAD+ <=> 3-Oxotetradecanoyl-CoA + NADH (R04739, EC 1.1.1.35). Catalysed by 3-hydroxyacyl-CoA dehydrogenase / enoyl-CoA hydratase / 3-hydroxybutyryl-CoA epimerase: CKJ54_04220.
(8) 3-Oxotetradecanoyl-CoA <=> Lauroyl-CoA + Acetyl-CoA. Lauroyl-CoA + Acetyl-CoA <=> CoA + 3-Oxotetradecanoyl-CoA (R03858, EC 2.3.1.16). Catalysed by acetyl-CoA acyltransferase: CKJ54_03630, CKJ54_03865, CKJ54_05750, CKJ54_09190, CKJ54_16495, CKJ54_19175.
(9) Lauroyl-CoA => 2-trans-Dodecenoyl-CoA. Lauroyl-CoA + FAD <=> 2-trans-Dodecenoyl-CoA + FADH2 (R03857, EC 1.3.3.6, 1.3.8.7, 1.3.8.8). Catalysed by acyl-CoA oxidase: CKJ54_08875; acyl-CoA dehydrogenase: CKJ54_00155, CKJ54_00695, CKJ54_01270, CKJ54_03855, CKJ54_04770, CKJ54_10545, CKJ54_13035, CKJ54_17930, CKJ54_18375, CKJ54_18420, CKJ54_22370, CKJ54_23125, CKJ54_23690; long-chain-acyl-CoA dehydrogenase: CKJ54_10525, CKJ54_16115, CKJ54_22250.
(10) 2-trans-Dodecenoyl-CoA <=> (S)-3-Hydroxydodecanoyl-CoA. (S)-3-Hydroxydodecanoyl-CoA <=> 2-trans-Dodecenoyl-CoA + H2O (R04170, EC 4.2.1.17). Catalysed by enoyl-CoA hydratase: CKJ54_05355, CKJ54_07475, CKJ54_14460, CKJ54_17715; 3-hydroxyacyl-CoA dehydrogenase / enoyl-CoA hydratase / 3-hydroxybutyryl-CoA epimerase: CKJ54_04220.
(11) (S)-3-Hydroxydodecanoyl-CoA <=> 3-Oxododecanoyl-CoA. (S)-3-Hydroxydodecanoyl-CoA + NAD+ <=> 3-Oxododecanoyl-CoA + NADH + H+ (R04741, EC 1.1.1.35). Catalysed by 3-hydroxyacyl-CoA dehydrogenase / enoyl-CoA hydratase / 3-hydroxybutyryl-CoA epimerase: CKJ54_04220.
(12) 3-Oxododecanoyl-CoA <=> Decanoyl-CoA + Acetyl-CoA. Decanoyl-CoA + Acetyl-CoA <=> CoA + 3-Oxododecanoyl-CoA (R04742, EC 2.3.1.16). Catalysed by acetyl-CoA acyltransferase: CKJ54_03630, CKJ54_03865, CKJ54_05750, CKJ54_09190, CKJ54_16495, CKJ54_19175.
(13) Decanoyl-CoA => trans-Dec-2-enoyl-CoA. Decanoyl-CoA + FAD <=> trans-Dec-2-enoyl-CoA + FADH2 (R04754, EC 1.3.3.6, 1.3.8.7, 1.3.8.8). Catalysed by acyl-CoA oxidase: CKJ54_08875; acyl-CoA dehydrogenase: CKJ54_00155, CKJ54_00695, CKJ54_01270, CKJ54_03855, CKJ54_04770, CKJ54_10545, CKJ54_13035, CKJ54_17930, CKJ54_18375, CKJ54_18420, CKJ54_22370, CKJ54_23125, CKJ54_23690; long-chain-acyl-CoA dehydrogenase: CKJ54_10525, CKJ54_16115, CKJ54_22250.
(14) trans-Dec-2-enoyl-CoA <=> (S)-Hydroxydecanoyl-CoA. (S)-Hydroxydecanoyl-CoA <=> trans-Dec-2-enoyl-CoA + H2O (R04744, EC 4.2.1.17). Catalysed by enoyl-CoA hydratase: CKJ54_05355, CKJ54_07475, CKJ54_14460, CKJ54_17715; 3-hydroxyacyl-CoA dehydrogenase / enoyl-CoA hydratase / 3-hydroxybutyryl-CoA epimerase: CKJ54_04220.
(15) (S)-Hydroxydecanoyl-CoA <=> 3-Oxodecanoyl-CoA. Reaction R04743. No gene is listed for this step.
(16) 3-Oxodecanoyl-CoA <=> Octanoyl-CoA + Acetyl-CoA. Octanoyl-CoA + Acetyl-CoA <=> CoA + 3-Oxodecanoyl-CoA (R03778, EC 2.3.1.16). Catalysed by acetyl-CoA acyltransferase: CKJ54_03630, CKJ54_03865, CKJ54_05750, CKJ54_09190, CKJ54_16495, CKJ54_19175.
(17) Octanoyl-CoA => trans-Oct-2-enoyl-CoA. Octanoyl-CoA + FAD <=> trans-Oct-2-enoyl-CoA + FADH2 (R03777, EC 1.3.3.6, 1.3.8.7, 1.3.8.8). Catalysed by acyl-CoA oxidase: CKJ54_08875; acyl-CoA dehydrogenase: CKJ54_00155, CKJ54_00695, CKJ54_01270, CKJ54_03855, CKJ54_04770, CKJ54_10545, CKJ54_13035, CKJ54_17930, CKJ54_18375, CKJ54_18420, CKJ54_22370, CKJ54_23125, CKJ54_23690; long-chain-acyl-CoA dehydrogenase: CKJ54_10525, CKJ54_16115, CKJ54_22250.
(18) trans-Oct-2-enoyl-CoA <=> (S)-3-Hydroxyoctanoyl-CoA. (S)-3-Hydroxyoctanoyl-CoA <=> trans-Oct-2-enoyl-CoA + H2O (R04746, EC 4.2.1.17). Catalysed by enoyl-CoA hydratase: CKJ54_05355, CKJ54_07475, CKJ54_14460, CKJ54_17715; 3-hydroxyacyl-CoA dehydrogenase / enoyl-CoA hydratase / 3-hydroxybutyryl-CoA epimerase: CKJ54_04220.
(19) (S)-3-Hydroxyoctanoyl-CoA <=> 3-Oxooctanoyl-CoA. (S)-3-Hydroxyoctanoyl-CoA + NAD+ <=> 3-Oxooctanoyl-CoA + NADH + H+ (R04745, EC 1.1.1.35). Catalysed by 3-hydroxyacyl-CoA dehydrogenase / enoyl-CoA hydratase / 3-hydroxybutyryl-CoA epimerase: CKJ54_04220.
(20) 3-Oxooctanoyl-CoA <=> Hexanoyl-CoA + Acetyl-CoA. Hexanoyl-CoA + Acetyl-CoA <=> CoA + 3-Oxooctanoyl-CoA (R04747, EC 2.3.1.16). Catalysed by acetyl-CoA acyltransferase: CKJ54_03630, CKJ54_03865, CKJ54_05750, CKJ54_09190, CKJ54_16495, CKJ54_19175.
(21) Hexanoyl-CoA => trans-Hex-2-enoyl-CoA. Hexanoyl-CoA + FAD <=> trans-Hex-2-enoyl-CoA + FADH2 (R04751, EC 1.3.3.6, 1.3.8.7, 1.3.8.8). Catalysed by acyl-CoA oxidase: CKJ54_08875; acyl-CoA dehydrogenase: CKJ54_00155, CKJ54_00695, CKJ54_01270, CKJ54_03855, CKJ54_04770, CKJ54_10545, CKJ54_13035, CKJ54_17930, CKJ54_18375, CKJ54_18420, CKJ54_22370, CKJ54_23125, CKJ54_23690; long-chain-acyl-CoA dehydrogenase: CKJ54_10525, CKJ54_16115, CKJ54_22250.
(22) trans-Hex-2-enoyl-CoA <=> (S)-Hydroxyhexanoyl-CoA. (S)-Hydroxyhexanoyl-CoA <=> trans-Hex-2-enoyl-CoA + H2O (R04749, EC 4.2.1.17). Catalysed by enoyl-CoA hydratase: CKJ54_05355, CKJ54_07475, CKJ54_14460, CKJ54_17715; 3-hydroxyacyl-CoA dehydrogenase / enoyl-CoA hydratase / 3-hydroxybutyryl-CoA epimerase: CKJ54_04220.
(23) (S)-Hydroxyhexanoyl-CoA <=> 3-Oxohexanoyl-CoA. (S)-Hydroxyhexanoyl-CoA + NAD+ <=> 3-Oxohexanoyl-CoA + NADH + H+ (R04748, EC 1.1.1.35). Catalysed by 3-hydroxyacyl-CoA dehydrogenase / enoyl-CoA hydratase / 3-hydroxybutyryl-CoA epimerase: CKJ54_04220.
(24) 3-Oxohexanoyl-CoA <=> Butanoyl-CoA + Acetyl-CoA. Acetyl-CoA + Butanoyl-CoA <=> CoA + 3-Oxohexanoyl-CoA (R01177, EC 2.3.1.16, 2.3.1.9). Catalysed by acetyl-CoA C-acetyltransferase: CKJ54_02500, CKJ54_02550, CKJ54_02655, CKJ54_04215, CKJ54_04500, CKJ54_04695, CKJ54_05370, CKJ54_06790, CKJ54_06920, CKJ54_07040, CKJ54_10340, CKJ54_12135, CKJ54_12890, CKJ54_17915, CKJ54_22990; acetyl-CoA acyltransferase: CKJ54_03630, CKJ54_03865, CKJ54_05750, CKJ54_09190, CKJ54_16495, CKJ54_19175.
(25) Butanoyl-CoA <=> Crotonoyl-CoA. Butanoyl-CoA + FAD <=> FADH2 + Crotonoyl-CoA (R01175, EC 1.3.3.6, 1.3.8.7). Catalysed by acyl-CoA oxidase: CKJ54_08875; acyl-CoA dehydrogenase: CKJ54_00155, CKJ54_00695, CKJ54_01270, CKJ54_03855, CKJ54_04770, CKJ54_10545, CKJ54_13035, CKJ54_17930, CKJ54_18375, CKJ54_18420, CKJ54_22370, CKJ54_23125, CKJ54_23690.
(26) Crotonoyl-CoA <=> (S)-3-Hydroxybutanoyl-CoA. (S)-3-Hydroxybutanoyl-CoA <=> Crotonoyl-CoA + H2O (R03026, EC 4.2.1.17). Catalysed by enoyl-CoA hydratase: CKJ54_05355, CKJ54_07475, CKJ54_14460, CKJ54_17715; 3-hydroxyacyl-CoA dehydrogenase / enoyl-CoA hydratase / 3-hydroxybutyryl-CoA epimerase: CKJ54_04220.
(27) (S)-3-Hydroxybutanoyl-CoA <=> Acetoacetyl-CoA. (S)-3-Hydroxybutanoyl-CoA + NAD+ <=> Acetoacetyl-CoA + NADH + H+ (R01975, EC 1.1.1.35). Catalysed by 3-hydroxyacyl-CoA dehydrogenase / enoyl-CoA hydratase / 3-hydroxybutyryl-CoA epimerase: CKJ54_04220.
(28) Acetoacetyl-CoA <=> Acetyl-CoA. 2 Acetyl-CoA <=> CoA + Acetoacetyl-CoA (R00238, EC 2.3.1.16, 2.3.1.9). Catalysed by acetyl-CoA C-acetyltransferase: CKJ54_02500, CKJ54_02550, CKJ54_02655, CKJ54_04215, CKJ54_04500, CKJ54_04695, CKJ54_05370, CKJ54_06790, CKJ54_06920, CKJ54_07040, CKJ54_10340, CKJ54_12135, CKJ54_12890, CKJ54_17915, CKJ54_22990; acetyl-CoA acyltransferase: CKJ54_03630, CKJ54_03865, CKJ54_05750, CKJ54_09190, CKJ54_16495, CKJ54_19175.

Reaction sequence 3
(1) Acetyl-CoA => Malonyl-CoA. ATP + Acetyl-CoA + HCO3- <=> ADP + Orthophosphate + Malonyl-CoA (R00742, EC 6.4.1.2). Catalysed by acetyl-CoA/propionyl-CoA/long-chain acyl-CoA carboxylase, biotin carboxylase, biotin carboxyl carrier protein: CKJ54_19670; acetyl-CoA/propionyl-CoA carboxylase carboxyl transferase subunit: CKJ54_09715.
(2) Malonyl-CoA => Malonyl-[acyl-carrier protein]. Malonyl-CoA + Acyl-carrier protein <=> CoA + Malonyl-[acyl-carrier protein] (R01626, EC 2.3.1.39, 2.3.1.-). Catalysed by [acyl-carrier-protein] S-malonyltransferase: CKJ54_09735, CKJ54_20965; fatty acid synthase, bacteria type: CKJ54_07300.
(3) From the substrate of step 1: Acetyl-CoA => Acetyl-[acyl-carrier protein]. Acetyl-CoA + Acyl-carrier protein <=> CoA + Acetyl-[acyl-carrier protein] (R01624, EC 2.3.1.-). Catalysed by fatty acid synthase, bacteria type: CKJ54_07300.
(4) Acetyl-[acyl-carrier protein] + Malonyl-[acyl-carrier protein] => Acetoacetyl-[acp]. Reaction R04355 (CKJ54_07300), as in step 1 of reaction sequence 1.

Further reactions
- (6Z,9Z,12Z,15Z,18Z,21Z)-Tetracosahexaenoyl-CoA => (2E,6Z,9Z,12Z,15Z,18Z,21Z)-Tetracosaheptaenoyl-CoA. (6Z,9Z,12Z,15Z,18Z,21Z)-Tetracosahexaenoyl-CoA + Oxygen <=> (2E,6Z,9Z,12Z,15Z,18Z,21Z)-Tetracosaheptaenoyl-CoA + Hydrogen peroxide (R07934, EC 1.3.3.6). Catalysed by acyl-CoA oxidase: CKJ54_08875.
- (6Z,9Z,12Z,15Z,18Z)-Tetracosapentaenoyl-CoA => (2E,6Z,9Z,12Z,15Z,18Z)-Tetracosahexaenoyl-CoA. (6Z,9Z,12Z,15Z,18Z)-Tetracosapentaenoyl-CoA + Oxygen <=> (2E,6Z,9Z,12Z,15Z,18Z)-Tetracosahexaenoyl-CoA + Hydrogen peroxide (R07950, EC 1.3.3.6). Catalysed by acyl-CoA oxidase: CKJ54_08875.
- Hexadecanoic acid => Palmitoyl-CoA. ATP + Hexadecanoic acid + CoA <=> AMP + Palmitoyl-CoA + Diphosphate (R01280, EC 6.2.1.3). Catalysed by long-chain-fatty-acid---CoA ligase: CKJ54_03605, CKJ54_08280, CKJ54_10130, CKJ54_19305, CKJ54_23195.
- Hexadecanoyl-[acp] => 3-Oxostearoyl-[acp]. Hexadecanoyl-[acp] + Malonyl-[acyl-carrier protein] <=> 3-Oxostearoyl-[acp] + Acyl-carrier protein + CO2 (R07762, EC 2.3.1.-). Catalysed by fatty acid synthase, bacteria type: CKJ54_07300.
- 3-Oxostearoyl-[acp] => (3R)-3-Hydroxyoctadecanoyl-[acyl-carrier protein]. 3-Oxostearoyl-[acp] + NADPH + H+ <=> (3R)-3-Hydroxyoctadecanoyl-[acyl-carrier protein] + NADP+ (R07763, EC 1.1.1.100, 2.3.1.-). Catalysed by 3-oxoacyl-[acyl-carrier protein] reductase: CKJ54_02490, CKJ54_03775, CKJ54_06915, CKJ54_06990, CKJ54_08110, CKJ54_08270, CKJ54_08275, CKJ54_09310, CKJ54_11040, CKJ54_13015, CKJ54_19130, CKJ54_19295, CKJ54_22995, CKJ54_24255, CKJ54_24320; fatty acid synthase, bacteria type: CKJ54_07300.
- (3R)-3-Hydroxyoctadecanoyl-[acyl-carrier protein] => (2E)-Octadecenoyl-[acp]. (3R)-3-Hydroxyoctadecanoyl-[acyl-carrier protein] <=> (2E)-Octadecenoyl-[acp] + H2O (R07764, EC 2.3.1.-). Catalysed by fatty acid synthase, bacteria type: CKJ54_07300.
- (2E)-Octadecenoyl-[acp] => Octadecanoyl-[acyl-carrier protein]. (2E)-Octadecenoyl-[acp] + NADH + H+ <=> Octadecanoyl-[acyl-carrier protein] + NAD+ (R07765, EC 1.3.1.9, 2.3.1.-). Catalysed by enoyl-[acyl-carrier protein] reductase II: CKJ54_11760; fatty acid synthase, bacteria type: CKJ54_07300.
- Links Octadecanoyl-[acyl-carrier protein] and Oleoyl-[acyl-carrier protein]. Octadecanoyl-[acyl-carrier protein] + 2 Reduced ferredoxin + Oxygen + 2 H+ <=> Oleoyl-[acyl-carrier protein] + 2 Oxidized ferredoxin + 2 H2O (R03370, EC 1.14.19.2). Catalysed by acyl-[acyl-carrier protein] desaturase: CKJ54_03310, CKJ54_07985; acyl-[acyl-carrier protein] desaturase: CKJ54_05455.
- Hexadecanoyl-[acp] => Palmitoyl-CoA. Hexadecanoyl-[acp] + CoA <=> Palmitoyl-CoA + Acyl-carrier protein (R10700, EC 2.3.1.-). Catalysed by fatty acid synthase, bacteria type: CKJ54_07300.
- Links Stearoyl-CoA and Oleoyl-CoA. Stearoyl-CoA + NADPH + H+ + Oxygen <=> Oleoyl-CoA + NADP+ + 2 H2O (R12048, EC 1.14.19.-). Catalysed by NADPH-dependent stearoyl-CoA 9-desaturase: CKJ54_12860, CKJ54_13185, CKJ54_19205, CKJ54_23820; stearoyl-CoA 9-desaturase NADPH oxidoreductase: CKJ54_12865, CKJ54_19210, CKJ54_23825.

This pathway is Fatty acid metabolism - Mycobacterium marseillense.
KEGG pathway mmal01212
Class: Pathway map

Modules complete in this genome
- beta-Oxidation, acyl-CoA synthesis (M00086)
- Fatty acid biosynthesis, initiation (M00082)
- Fatty acid biosynthesis, elongation (M00083)
- beta-Oxidation (M00087)

Related pathways
- Citrate cycle (TCA cycle)
